Fatty acid activation (endoplasmic reticular) in Homo sapiens
Subsystem of blankName (QuantitativeBiology/ai-hackathon-humangem), a genome-scale metabolic model of Homo sapiens. It holds 55 reactions and 10 genes.

- ATP + CoA + lauric acid -> AMP + lauroyl-CoA + PPi in the endoplasmic reticulum. MAR02942 (EC 6.2.1.3), encoded by ACSL4 or ACSBG1 or ACSL3 or ACSBG2 or SLC27A2 or ACSL1 or ACSL6 or ACSL5.
- ATP + CoA + tridecylic acid -> AMP + PPi + tridecanoyl-CoA in the endoplasmic reticulum. MAR02943 (EC 6.2.1.3), encoded by ACSL4 or ACSBG1 or ACSL3 or ACSBG2 or SLC27A2 or ACSL1 or ACSL6 or ACSL5.
- ATP + CoA + myristic acid -> AMP + myristoyl-CoA + PPi in the endoplasmic reticulum. MAR02944 (EC 6.2.1.3), encoded by ACSL4 or ACSBG1 or ACSL3 or ACSBG2 or SLC27A2 or ACSL1 or ACSL6 or ACSL5.
- ATP + CoA + physeteric acid -> 5-tetradecenoyl-CoA + AMP + PPi in the endoplasmic reticulum. MAR02945 (EC 6.2.1.3), encoded by ACSL4 or ACSBG1 or ACSL3 or ACSBG2 or SLC27A2 or ACSL1 or ACSL6 or ACSL5.
- (9E)-tetradecenoic acid + ATP + CoA -> (9E)-tetradecenoyl-CoA + AMP + PPi in the endoplasmic reticulum. MAR02946 (EC 6.2.1.3), encoded by ACSL4 or ACSBG1 or ACSL3 or ACSBG2 or SLC27A2 or ACSL1 or ACSL6 or ACSL5.
- (7Z)-tetradecenoic acid + ATP + CoA -> (7Z)-tetradecenoyl-CoA + AMP + PPi in the endoplasmic reticulum. MAR02947 (EC 6.2.1.3), encoded by ACSL4 or ACSBG1 or ACSL3 or ACSBG2 or SLC27A2 or ACSL1 or ACSL6 or ACSL5.
- ATP + CoA + pentadecylic acid -> AMP + pentadecanoyl-CoA + PPi in the endoplasmic reticulum. MAR02948 (EC 6.2.1.3), encoded by ACSL4 or ACSBG1 or ACSL3 or ACSBG2 or SLC27A2 or ACSL1 or ACSL6 or ACSL5.
- ATP + CoA + palmitate -> AMP + palmitoyl-CoA + PPi in the endoplasmic reticulum. Palmitate:CoA ligase (AMP-forming) (EC 6.2.1.3), encoded by ACSL4 or ACSBG1 or ACSL3 or ACSBG2 or SLC27A2 or ACSL1 or ACSL6 or ACSL5. PMID 8584017, 10548543, 17379924, 17681178, 10548543.
- 7-palmitoleic acid + ATP + CoA -> 7-hexadecenoyl-CoA + AMP + PPi in the endoplasmic reticulum. MAR02951 (EC 6.2.1.3), encoded by ACSL4 or ACSBG1 or ACSL3 or ACSBG2 or SLC27A2 or ACSL1 or ACSL6 or ACSL5.
- ATP + CoA + palmitolate -> AMP + palmitoleoyl-CoA + PPi in the endoplasmic reticulum. MAR02952 (EC 6.2.1.3), encoded by ACSL4 or ACSBG1 or ACSL3 or ACSBG2 or SLC27A2 or ACSL1 or ACSL6 or ACSL5. PMID 8584017, 9784915, 10479480.
- ATP + CoA + margaric acid -> AMP + heptadecanoyl-CoA + PPi in the endoplasmic reticulum. MAR02954 (EC 6.2.1.3), encoded by ACSL4 or ACSBG1 or ACSL3 or ACSBG2 or SLC27A2 or ACSL1 or ACSL6 or ACSL5.
- (10Z)-heptadecenoic acid + ATP + CoA -> (10Z)-heptadecenoyl-CoA + AMP + PPi in the endoplasmic reticulum. MAR02955 (EC 6.2.1.3), encoded by ACSL4 or ACSBG1 or ACSL3 or ACSBG2 or SLC27A2 or ACSL1 or ACSL6 or ACSL5.
- 9-heptadecylenic acid + ATP + CoA -> 9-heptadecenoyl-CoA + AMP + PPi in the endoplasmic reticulum. MAR02956 (EC 6.2.1.3), encoded by ACSL4 or ACSBG1 or ACSL3 or ACSBG2 or SLC27A2 or ACSL1 or ACSL6 or ACSL5.
- ATP + CoA + stearate -> AMP + PPi + stearoyl-CoA in the endoplasmic reticulum. MAR02957 (EC 6.2.1.3), encoded by ACSL4 or ACSBG1 or ACOT2 or ACSL3 or ACSBG2 or SLC27A2 or ACSL1 or ACSL6 or ACOT4 or ACSL5. PMID 8584017.
- ATP + CoA + oleate -> AMP + oleoyl-CoA + PPi in the endoplasmic reticulum. MAR02959 (EC 6.2.1.3), encoded by ACSL4 or ACSBG1 or ACSL3 or ACSBG2 or SLC27A2 or ACSL1 or ACSL6 or ACSL5. PMID 8584017.
- ATP + CoA + elaidate -> (9E)-octadecenoyl-CoA + AMP + PPi in the endoplasmic reticulum. MAR02961 (EC 6.2.1.3), encoded by ACSL4 or ACSBG1 or ACSL3 or ACSBG2 or SLC27A2 or ACSL1 or ACSL6 or ACSL5.
- (13Z)-octadecenoic acid + ATP + CoA -> (13Z)-octadecenoyl-CoA + AMP + PPi in the endoplasmic reticulum. MAR02962 (EC 6.2.1.3), encoded by ACSL4 or ACSBG1 or ACSL3 or ACSBG2 or SLC27A2 or ACSL1 or ACSL6 or ACSL5.
- ATP + cis-vaccenic acid + CoA -> AMP + cis-vaccenoyl-CoA + PPi in the endoplasmic reticulum. MAR02963 (EC 6.2.1.3), encoded by ACSL4 or ACSBG1 or ACSL3 or ACSBG2 or SLC27A2 or ACSL1 or ACSL6 or ACSL5.
- (6Z,9Z)-octadecadienoic acid + ATP + CoA -> (6Z,9Z)-octadecadienoyl-CoA + AMP + PPi in the endoplasmic reticulum. MAR02964 (EC 6.2.1.3), encoded by ACSL4 or ACSBG1 or ACSL3 or ACSBG2 or SLC27A2 or ACSL1 or ACSL6 or ACSL5.
- ATP + CoA + nonadecylic acid -> AMP + nonadecanoyl-CoA + PPi in the endoplasmic reticulum. MAR02965 (EC 6.2.1.3), encoded by ACSL4 or ACSBG1 or ACSL3 or ACSBG2 or SLC27A2 or ACSL1 or ACSL6 or ACSL5.
- ATP + CoA + eicosanoate -> AMP + eicosanoyl-CoA + PPi in the endoplasmic reticulum. MAR02966 (EC 6.2.1.3), encoded by ACSL4 or ACSBG1 or ACSL3 or ACSBG2 or SLC27A2 or ACSL1 or ACSL6 or ACSL5.
- ATP + cis-gondoic acid + CoA -> (11Z)-eicosenoyl-CoA + AMP + PPi in the endoplasmic reticulum. MAR02967 (EC 6.2.1.3), encoded by ACSL4 or ACSBG1 or ACSL3 or ACSBG2 or SLC27A2 or ACSL1 or ACSL6 or ACSL5.
- (13Z)-eicosenoic acid + ATP + CoA -> (13Z)-eicosenoyl-CoA + AMP + PPi in the endoplasmic reticulum. MAR02968 (EC 6.2.1.3), encoded by ACSL4 or ACSBG1 or ACSL3 or ACSBG2 or SLC27A2 or ACSL1 or ACSL6 or ACSL5.
- 9-eicosenoic acid + ATP + CoA -> 9-eicosenoyl-CoA + AMP + PPi in the endoplasmic reticulum. MAR02969 (EC 6.2.1.3), encoded by ACSL4 or ACSBG1 or ACSL3 or ACSBG2 or SLC27A2 or ACSL1 or ACSL6 or ACSL5.
- 8,11-eicosadienoic acid + ATP + CoA -> (8Z,11Z)-eicosadienoyl-CoA + AMP + PPi in the endoplasmic reticulum. MAR02970 (EC 6.2.1.3), encoded by ACSL4 or ACSBG1 or ACSL3 or ACSBG2 or SLC27A2 or ACSL1 or ACSL6 or ACSL5.
- ATP + CoA + mead acid -> (5Z,8Z,11Z)-eicosatrienoyl-CoA + AMP + PPi in the endoplasmic reticulum. MAR02971 (EC 6.2.1.3), encoded by ACSL4 or ACSBG1 or ACSL3 or ACSBG2 or SLC27A2 or ACSL1 or ACSL6 or ACSL5.
- ATP + CoA + heneicosanoic acid -> AMP + heneicosanoyl-CoA + PPi in the endoplasmic reticulum. MAR02972 (EC 6.2.1.3), encoded by ACSL4 or ACSBG1 or ACSL3 or ACSBG2 or SLC27A2 or ACSL1 or ACSL6 or ACSL5.
- ATP + behenic acid + CoA -> AMP + docosanoyl-CoA + PPi in the endoplasmic reticulum. MAR02973 (EC 6.2.1.3), encoded by ACSL4 or ACSBG1 or ACSL3 or ACSBG2 or SLC27A2 or ACSL1 or ACSL6 or ACSL5.
- ATP + cis-erucic acid + CoA -> (13Z)-docosenoyl-CoA + AMP + PPi in the endoplasmic reticulum. MAR02974 (EC 6.2.1.3), encoded by ACSL4 or ACSBG1 or ACSL3 or ACSBG2 or SLC27A2 or ACSL1 or ACSL6 or ACSL5.
- ATP + cis-cetoleic acid + CoA -> (11Z)-docosenoyl-CoA + AMP + PPi in the endoplasmic reticulum. MAR02975 (EC 6.2.1.3), encoded by ACSL4 or ACSBG1 or ACSL3 or ACSBG2 or SLC27A2 or ACSL1 or ACSL6 or ACSL5.
- ATP + CoA + tricosanoic acid -> AMP + PPi + tricosanoyl-CoA in the endoplasmic reticulum. MAR02976 (EC 6.2.1.3), encoded by ACSL4 or ACSBG1 or ACSL3 or ACSBG2 or SLC27A2 or ACSL1 or ACSL6 or ACSL5.
- ATP + CoA + lignocerate -> AMP + PPi + tetracosanoyl-CoA in the endoplasmic reticulum. MAR02977 (EC 6.2.1.3), encoded by ACSL4 or ACSBG1 or ACSL3 or ACSBG2 or SLC27A2 or ACSL1 or ACSL6 or ACSL5.
- ATP + CoA + nervonic acid -> (15Z)-tetracosenoyl-CoA + AMP + PPi in the endoplasmic reticulum. MAR02978 (EC 6.2.1.3), encoded by ACSL4 or ACSBG1 or ACSL3 or ACSBG2 or SLC27A2 or ACSL1 or ACSL6 or ACSL5.
- ATP + cerotic acid + CoA -> AMP + hexacosanoyl-CoA + PPi in the endoplasmic reticulum. MAR02979 (EC 6.2.1.3), encoded by ACSL4 or ACSBG1 or ACSL3 or ACSBG2 or SLC27A2 or ACSL1 or ACSL6 or ACSL5.
- ATP + CoA + ximenic acid -> AMP + hexacosenoyl-CoA + PPi in the endoplasmic reticulum. MAR02980 (EC 6.2.1.3), encoded by ACSL4 or ACSBG1 or ACSL3 or ACSBG2 or SLC27A2 or ACSL1 or ACSL6 or ACSL5.
- ATP + CoA + linolenate -> AMP + linolenoyl-CoA + PPi in the endoplasmic reticulum. MAR02981 (EC 6.2.1.3), encoded by ACSL4 or ACSBG1 or ACSL3 or ACSBG2 or SLC27A2 or ACSL1 or ACSL6 or ACSL5.
- ATP + CoA + stearidonic acid -> (6Z,9Z,12Z,15Z)-octadecatetraenoyl-CoA + AMP + PPi in the endoplasmic reticulum. MAR02982 (EC 6.2.1.3), encoded by ACSL4 or ACSBG1 or ACSL3 or ACSBG2 or SLC27A2 or ACSL1 or ACSL6 or ACSL5.
- ATP + CoA + omega-3-arachidonic acid -> (8Z,11Z,14Z,17Z)-eicosatetraenoyl-CoA + AMP + PPi in the endoplasmic reticulum. MAR02983 (EC 6.2.1.3), encoded by ACSL4 or ACSBG1 or ACSL3 or ACSBG2 or SLC27A2 or ACSL1 or ACSL6 or ACSL5.
- ATP + CoA + EPA -> (5Z,8Z,11Z,14Z,17Z)-eicosapentaenoyl-CoA + AMP + PPi in the endoplasmic reticulum. MAR02984 (EC 6.2.1.3), encoded by ACSL4 or ACSBG1 or ACSL3 or ACSBG2 or SLC27A2 or ACSL1 or ACSL6 or ACSL5. PMID 10479480, 9784915, 10479480, 9784915.
- ATP + CoA + DPA -> (7Z,10Z,13Z,16Z,19Z)-docosapentaenoyl-CoA + AMP + PPi in the endoplasmic reticulum. MAR02985 (EC 6.2.1.3), encoded by ACSL4 or ACSBG1 or ACSL3 or ACSBG2 or SLC27A2 or ACSL1 or ACSL6 or ACSL5.
- (9Z,12Z,15Z,18Z,21Z)-TPA + ATP + CoA -> (9Z,12Z,15Z,18Z,21Z)-tetracosapentaenoyl-CoA + AMP + PPi in the endoplasmic reticulum. MAR02986 (EC 6.2.1.3), encoded by ACSL4 or ACSBG1 or ACSL3 or ACSBG2 or SLC27A2 or ACSL1 or ACSL6 or ACSL5.
- (6Z,9Z,12Z,15Z,18Z,21Z)-THA + ATP + CoA -> (6Z,9Z,12Z,15Z,18Z,21Z)-tetracosahexaenoyl-CoA + AMP + PPi in the endoplasmic reticulum. MAR02987 (EC 6.2.1.3), encoded by ACSL4 or ACSBG1 or ACSL3 or ACSBG2 or SLC27A2 or ACSL1 or ACSL6 or ACSL5. PMID 9784915, 9784915.
- ATP + CoA + DHA -> (4Z,7Z,10Z,13Z,16Z,19Z)-docosahexaenoyl-CoA + AMP + PPi in the endoplasmic reticulum. MAR02988 (EC 6.2.1.3), encoded by ACSL4 or ACSBG1 or ACSL3 or ACSBG2 or SLC27A2 or ACSL1 or ACSL6 or ACSL5.
- (11Z,14Z,17Z)-eicosatrienoic acid + ATP + CoA -> (11Z,14Z,17Z)-eicosatrienoyl-CoA + AMP + PPi in the endoplasmic reticulum. MAR02989 (EC 6.2.1.3), encoded by ACSL4 or ACSBG1 or ACSL3 or ACSBG2 or SLC27A2 or ACSL1 or ACSL6 or ACSL5.
- 13,16,19-docosatrienoic acid + ATP + CoA -> 13,16,19-docosatrienoyl-CoA + AMP + PPi in the endoplasmic reticulum. MAR02990 (EC 6.2.1.3), encoded by ACSL4 or ACSBG1 or ACSL3 or ACSBG2 or SLC27A2 or ACSL1 or ACSL6 or ACSL5.
- ATP + CoA + linoleate -> AMP + linoleoyl-CoA + PPi in the endoplasmic reticulum. MAR02991 (EC 6.2.1.3), encoded by ACSL4 or ACSBG1 or ACSL3 or ACSBG2 or SLC27A2 or ACSL1 or ACSL6 or ACSL5. PMID 8584017.
- ATP + CoA + gamma-linolenate -> AMP + gamma-linolenoyl-CoA + PPi in the endoplasmic reticulum. MAR02992 (EC 6.2.1.3), encoded by ACSL4 or ACSBG1 or ACSL3 or ACSBG2 or SLC27A2 or ACSL1 or ACSL6 or ACSL5. PMID 8584017.
- ATP + CoA + dihomo-gamma-linolenate -> AMP + dihomo-gamma-linolenoyl-CoA + PPi in the endoplasmic reticulum. MAR02994 (EC 6.2.1.3), encoded by ACSL4 or ACSBG1 or ACSL3 or ACSBG2 or SLC27A2 or ACSL1 or ACSL6 or ACSL5.
- arachidonate + ATP + CoA -> AMP + arachidonyl-CoA + PPi in the endoplasmic reticulum. Arachidonate:CoA ligase (AMP-forming) (EC 6.2.1.3), encoded by ACSL4 or ACSBG1 or ACSL3 or ACSBG2 or SLC27A2 or ACSL1 or ACSL6 or ACSL5. PMID 8584017, 12525535, 11889465.
- adrenic acid + ATP + CoA -> (7Z,10Z,13Z,16Z)-docosatetraenoyl-CoA + AMP + PPi in the endoplasmic reticulum. MAR02998 (EC 6.2.1.3), encoded by ACSL4 or ACSBG1 or ACSL3 or ACSBG2 or SLC27A2 or ACSL1 or ACSL6 or ACSL5.
- (9Z,12Z,15Z,18Z)-TTA + ATP + CoA -> (9Z,12Z,15Z,18Z)-tetracosatetraenoyl-CoA + AMP + PPi in the endoplasmic reticulum. MAR02999 (EC 6.2.1.3), encoded by ACSL4 or ACSBG1 or ACSL3 or ACSBG2 or SLC27A2 or ACSL1 or ACSL6 or ACSL5.
- (6Z,9Z,12Z,15Z,18Z)-TPA + ATP + CoA -> (6Z,9Z,12Z,15Z,18Z)-tetracosapentaenoyl-CoA + AMP + PPi in the endoplasmic reticulum. MAR03000 (EC 6.2.1.3), encoded by ACSL4 or ACSBG1 or ACSL3 or ACSBG2 or SLC27A2 or ACSL1 or ACSL6 or ACSL5. PMID 10479480, 9784915, 10479480, 9784915.
- (4Z,7Z,10Z,13Z,16Z)-DPA + ATP + CoA -> (4Z,7Z,10Z,13Z,16Z)-docosapentaenoyl-CoA + AMP + PPi in the endoplasmic reticulum. MAR03001 (EC 6.2.1.3), encoded by ACSL4 or ACSBG1 or ACSL3 or ACSBG2 or SLC27A2 or ACSL1 or ACSL6 or ACSL5.
- (11Z,14Z)-eicosadienoic acid + ATP + CoA -> (11Z,14Z)-eicosadienoyl-CoA + AMP + PPi in the endoplasmic reticulum. MAR03002 (EC 6.2.1.3), encoded by ACSL4 or ACSBG1 or ACSL3 or ACSBG2 or SLC27A2 or ACSL1 or ACSL6 or ACSL5.
- (13Z,16Z)-docosadienoic acid + ATP + CoA -> (13Z,16Z)-docosadienoyl-CoA + AMP + PPi in the endoplasmic reticulum. MAR03003 (EC 6.2.1.3), encoded by ACSL4 or ACSBG1 or ACSL3 or ACSBG2 or SLC27A2 or ACSL1 or ACSL6 or ACSL5.

Genes: ACSL4, ACSBG1, ACSL3, ACSBG2, SLC27A2, ACSL1, ACSL6, ACSL5, ACOT2, ACOT4